AGORA2 Acinetobacter haemolyticus CIP 64 3: Alanine and aspartate metabolism
Organism: Acinetobacter haemolyticus CIP 64 3
9 reactions and 20 genes.

1. Alanine Racemase (ALAR), EC 5.1.1.1
   L-alanine ⇌ D-alanine  (cytosol)
   Genes: 1217659.3.278.peg or 1217659.3.2036.peg

2. D-alanine--D-alanine ligase (EC 6.3.2.4) (ALAALA)
   2 D-alanine + ATP → ADP + D-Alanyl-D-alanine + H+ + phosphate  (cytosol)

3. D-Amino acid dehydrogenase (DAAD), EC 1.4.99.1
   D-alanine + FAD + H2O → FADH2 + Ammonium + Pyruvate  (cytosol)
   Genes: F927_RS13245 or WP_005085790.1 or F927_RS01635

4. L-Asparagine:hydroxylamine gamma-aspartyltransferase (HAGAT)
   L-asparagine + H+ + Hydroxylamine ⇌ L-Aspartylhydroxamate + Ammonium  (cytosol)
   Genes: gltA [WP_004640370.1]

5. N-Acetyl-L-Aspartate Amidohydrolase (NACASPAH), EC 3.5.1.15
   N-acetyl-L-aspartate(2-) + H2O → Acetate + L-aspartate  (cytosol)
   Genes: F927_RS16455 or WP_005087338.1

6. Argininosuccinate Synthase (ARGSS), EC 6.3.4.5
   L-aspartate + ATP + L-citrulline → AMP + N(omega)-(L-Arginino)succinate + H+ + Diphosphate  (cytosol)
   Genes: 1217659.3.3325_23.peg

7. Argininosuccinate Lyase (ARGSL), EC 4.3.2.1
   N(omega)-(L-Arginino)succinate ⇌ L-arginine + Fumarate  (cytosol)
   Genes: 1217659.3.2850_26.peg or 1217659.3.3252_25.peg

8. Aspartate Transaminase (ASPTA), EC 2.6.1.1
   2-Oxoglutarate + L-aspartate ⇌ L-glutamate + Oxaloacetate  (cytosol)
   Genes: 1217659.3.1292.peg or 1217659.3.1492.peg or 1217659.3.2189.peg or 1217659.3.856.peg or 1217659.3.884.peg or 1217659.3.892.peg or 1217659.3.930.peg

9. L-Asparagine Amidohydrolase / Cyanoamino Acid Metabolism / Nitrogen Metabolism Ec:3.5.1.1 Ec:3.5.1.38 (r0127)
   L-asparagine + H2O → L-aspartate + Ammonium  (cytosol)
   Genes: 1217659.3.1491_15.peg or 1217659.3.2678_15.peg

Genes: 1217659.3.278.peg, 1217659.3.2036.peg, 1217659.3.2850_26.peg, 1217659.3.3252_25.peg, 1217659.3.3325_23.peg, 1217659.3.1292.peg, 1217659.3.1492.peg, 1217659.3.2189.peg, 1217659.3.856.peg, 1217659.3.884.peg, 1217659.3.892.peg, 1217659.3.930.peg, F927_RS13245, WP_005085790.1, F927_RS01635, gltA, F927_RS16455, WP_005087338.1, 1217659.3.1491_15.peg, 1217659.3.2678_15.peg